L_helveticus_CNRZ32 (BioSystemsUM/lab_models): Fructose and mannose metabolism
Organism: an organism or community that the file does not name
3 reactions and 3 genes.
The model file names no subsystems; reactions are grouped by the subsystem or pathway that their identifiers have in BiGG, VMH, KEGG or MetaCyc, so a group may be only a fragment of its pathway.

1. D-Fructose 1-phosphate D-glyceraldehyde-3-phosphate-lyase, EC 4.1.2.13
   D-Fructose 1-phosphate <=> Dihydroxyacetone phosphate + D-Glyceraldehyde  (cytoplasm)
   Genes: LHE_RS20700

2. D-mannose-6-phosphate aldose-ketose-isomerase, EC 5.3.1.8
   D-Mannose 6-phosphate <=> Beta-D-Fructose 6-phosphate  (cytoplasm)
   Genes: manA [LHE_RS15740]

3. ATP + D-Fructose 1-phosphate => ADP + beta-D-Fructose 1,6-bisphosphate
   ATP + D-Fructose 1-phosphate => ADP + Beta-D-Fructose 1,6-bisphosphate + H+  (cytoplasm)
   Genes: pfkB [LHE_RS13460]